# Carbon metabolism - Devosia salina
KEGG pathway dsal01200
Organism: Devosia salina (Prokaryotes > Bacteria > Alphaproteobacteria > Devosia)
Derived from the reference map by orthology, which does not show that the pathway is active here.
Class: Pathway map

Carbon metabolism is the most basic aspect of life. This map presents an overall view of central carbon metabolism, where the number of carbons is shown for each compound denoted by a circle, excluding a cofactor (CoA, CoM, THF, or THMPT) that is replaced by an asterisk. The map contains carbon utilization pathways of glycolysis (map00010), pentose phosphate pathway (map00030), and citrate cycle (map00020), and six known carbon fixation pathways (map00710 and map00720) as well as some pathways of methane metabolism (map00680). The six carbon fixation pathways are: (1) reductive pentose phosphate cycle (Calvin cycle) in plants and cyanobacteria that perform oxygenic photosynthesis, (2) reductive citrate cycle in photosynthetic green sulfur bacteria and some chemolithoautotrophs, (3) 3-hydroxypropionate bi-cycle in photosynthetic green nonsulfur bacteria, two variants of 4-hydroxybutyrate pathways in Crenarchaeota called (4) hydroxypropionate-hydroxybutyrate cycle and (5) dicarboxylate-hydroxybutyrate cycle, and (6) reductive acetyl-CoA pathway in methanogenic bacteria.

## Pentose phosphate pathway (Pentose phosphate cycle) (module M00004, complete in this genome)
1) beta-D-Glucose 6-phosphate => D-Glucono-1,5-lactone 6-phosphate. beta-D-Glucose 6-phosphate + NADP+ <=> D-Glucono-1,5-lactone 6-phosphate + NADPH + H+ (R02736, EC 1.1.1.363, 1.1.1.49). Catalysed by glucose-6-phosphate 1-dehydrogenase: zwf (K1X15_02815). Alternatively: beta-D-Glucose 6-phosphate + NAD+ <=> D-Glucono-1,5-lactone 6-phosphate + NADH + H+ (R10907, EC 1.1.1.363). Catalysed by glucose-6-phosphate 1-dehydrogenase: zwf.
2) D-Glucono-1,5-lactone 6-phosphate => 6-Phospho-D-gluconate. D-Glucono-1,5-lactone 6-phosphate + H2O <=> 6-Phospho-D-gluconate (R02035, EC 3.1.1.31). Catalysed by 6-phosphogluconolactonase: pgl (K1X15_02820).
3) 6-Phospho-D-gluconate => D-Ribulose 5-phosphate. 6-Phospho-D-gluconate + NADP+ <=> D-Ribulose 5-phosphate + CO2 + NADPH + H+ (R01528, EC 1.1.1.44). Catalysed by 6-phosphogluconate dehydrogenase: gndA (K1X15_10685). Alternatively: 6-Phospho-D-gluconate + NAD+ <=> D-Ribulose 5-phosphate + CO2 + NADH + H+ (R10221, EC 1.1.1.343). Catalysed by 6-phosphogluconate dehydrogenase: gndA.
4) D-Ribulose 5-phosphate <=> D-Xylulose 5-phosphate (R01529, EC 5.1.3.1). Catalysed by ribulose-phosphate 3-epimerase: rpe (K1X15_11165).
5) From the product of step 3: D-Ribulose 5-phosphate <=> D-Ribose 5-phosphate. D-Ribose 5-phosphate <=> D-Ribulose 5-phosphate (R01056, EC 5.3.1.6). Catalysed by ribose 5-phosphate isomerase A: rpiA (K1X15_05340).
6) D-Ribose 5-phosphate + D-Xylulose 5-phosphate <=> Sedoheptulose 7-phosphate + D-Glyceraldehyde 3-phosphate. Sedoheptulose 7-phosphate + D-Glyceraldehyde 3-phosphate <=> D-Ribose 5-phosphate + D-Xylulose 5-phosphate (R01641, EC 2.2.1.1). Catalysed by transketolase: tkt (K1X15_16115).
7) Sedoheptulose 7-phosphate + D-Glyceraldehyde 3-phosphate <=> D-Erythrose 4-phosphate + D-Fructose 6-phosphate (R08575, EC 2.2.1.2). Catalysed by transaldolase: fsa (K1X15_02500).
8) D-Erythrose 4-phosphate + D-Xylulose 5-phosphate <=> D-Fructose 6-phosphate + D-Glyceraldehyde 3-phosphate. D-Fructose 6-phosphate + D-Glyceraldehyde 3-phosphate <=> D-Erythrose 4-phosphate + D-Xylulose 5-phosphate (R01067, EC 2.2.1.1). Catalysed by transketolase: tkt.
9) D-Fructose 6-phosphate <=> alpha-D-Glucose 6-phosphate. alpha-D-Glucose 6-phosphate <=> D-Fructose 6-phosphate (R13199, EC 5.3.1.9). Catalysed by glucose-6-phosphate isomerase: pgi (K1X15_09155).
10) alpha-D-Glucose 6-phosphate <=> beta-D-Glucose 6-phosphate (R02739, EC 5.3.1.9). Catalysed by glucose-6-phosphate isomerase: pgi.

## Citrate cycle (TCA cycle, Krebs cycle) (module M00009, complete in this genome)
1) Acetyl-CoA + Oxaloacetate <=> Citrate. Citrate + CoA <=> Acetyl-CoA + H2O + Oxaloacetate (R00351, EC 2.3.3.1). Catalysed by citrate synthase: K1X15_02830, K1X15_02835, gltA (K1X15_08110).
2) Citrate => Isocitrate. Citrate <=> cis-Aconitate + H2O (R01325, EC 4.2.1.3). Catalysed by aconitate hydratase: acnA (K1X15_19880). Then: Isocitrate <=> cis-Aconitate + H2O (R01900, EC 4.2.1.3). Catalysed by aconitate hydratase: acnA. Alternatively: Citrate <=> Isocitrate (R01324, EC 4.2.1.3). Catalysed by aconitate hydratase: acnA.
3) Isocitrate => 2-Oxoglutarate. Isocitrate + NADP+ <=> Oxalosuccinate + NADPH + H+ (R01899, EC 1.1.1.42). Catalysed by isocitrate dehydrogenase: K1X15_11350. Then: Oxalosuccinate <=> 2-Oxoglutarate + CO2 (R00268, EC 1.1.1.42). Catalysed by isocitrate dehydrogenase: K1X15_11350. Alternatively: Isocitrate + NADP+ <=> 2-Oxoglutarate + CO2 + NADPH + H+ (R00267, EC 1.1.1.42). Catalysed by isocitrate dehydrogenase: K1X15_11350.
4) 2-Oxoglutarate + Enzyme N6-(lipoyl)lysine => [Dihydrolipoyllysine-residue succinyltransferase] S-succinyldihydrolipoyllysine. 2-Oxoglutarate + Thiamin diphosphate <=> 3-Carboxy-1-hydroxypropyl-ThPP + CO2 (R00621, EC 1.2.4.2). Catalysed by 2-oxoglutarate dehydrogenase E1 component: K1X15_15110. Then: 3-Carboxy-1-hydroxypropyl-ThPP + Enzyme N6-(lipoyl)lysine <=> [Dihydrolipoyllysine-residue succinyltransferase] S-succinyldihydrolipoyllysine + Thiamin diphosphate (R03316, EC 1.2.4.2). Catalysed by 2-oxoglutarate dehydrogenase E1 component: K1X15_15110. Alternatively: 2-Oxoglutarate + Enzyme N6-(lipoyl)lysine <=> [Dihydrolipoyllysine-residue succinyltransferase] S-succinyldihydrolipoyllysine + CO2 (R01700, EC 1.2.4.2). Catalysed by 2-oxoglutarate dehydrogenase E1 component: K1X15_15110.
5) [Dihydrolipoyllysine-residue succinyltransferase] S-succinyldihydrolipoyllysine => Succinyl-CoA + Enzyme N6-(dihydrolipoyl)lysine. Succinyl-CoA + Enzyme N6-(dihydrolipoyl)lysine <=> CoA + [Dihydrolipoyllysine-residue succinyltransferase] S-succinyldihydrolipoyllysine (R02570, EC 2.3.1.61). Catalysed by 2-oxoglutarate dehydrogenase E2 component (dihydrolipoamide succinyltransferase): odhB (K1X15_15105).
6) Enzyme N6-(dihydrolipoyl)lysine => Enzyme N6-(lipoyl)lysine. Enzyme N6-(dihydrolipoyl)lysine + NAD+ <=> Enzyme N6-(lipoyl)lysine + NADH + H+ (R07618, EC 1.8.1.4). Catalysed by dihydrolipoyl dehydrogenase: lpdA (K1X15_08395), lpdA (K1X15_15085).
7) Succinyl-CoA <=> Succinate. ATP + Succinate + CoA <=> ADP + Orthophosphate + Succinyl-CoA (R00405, EC 6.2.1.5). Catalysed by succinyl-CoA synthetase alpha subunit: sucD (K1X15_15115); succinyl-CoA synthetase beta subunit: sucC (K1X15_15125).
8) Succinate <=> Fumarate. Quinone + Succinate <=> Hydroquinone + Fumarate (R02164, EC 1.3.5.1). Catalysed by succinate dehydrogenase flavoprotein subunit: sdhA (K1X15_19415); succinate dehydrogenase iron-sulfur subunit: K1X15_19400; succinate dehydrogenase cytochrome b subunit: sdhC (K1X15_19425); succinate dehydrogenase membrane anchor subunit: sdhD (K1X15_19420).
9) Fumarate <=> (S)-Malate. (S)-Malate <=> Fumarate + H2O (R01082, EC 4.2.1.2). Catalysed by fumarate hydratase, class II: fumC (K1X15_18070).
10) (S)-Malate <=> Oxaloacetate. (S)-Malate + NAD+ <=> Oxaloacetate + NADH + H+ (R00342, EC 1.1.1.37). Catalysed by malate dehydrogenase: mdh (K1X15_15130).

## Glycolysis, core module involving three-carbon compounds (module M00002, complete in this genome)
1) Glycerone phosphate <=> D-Glyceraldehyde 3-phosphate. D-Glyceraldehyde 3-phosphate <=> Glycerone phosphate (R01015, EC 5.3.1.1). Catalysed by triosephosphate isomerase (TIM): tpiA (K1X15_08190).
2) D-Glyceraldehyde 3-phosphate <=> 3-Phospho-D-glyceroyl phosphate. D-Glyceraldehyde 3-phosphate + Orthophosphate + NAD+ <=> 3-Phospho-D-glyceroyl phosphate + NADH + H+ (R01061, EC 1.2.1.12). Catalysed by glyceraldehyde 3-phosphate dehydrogenase (phosphorylating): gap (K1X15_16120).
3) 3-Phospho-D-glyceroyl phosphate <=> 3-Phospho-D-glycerate. ATP + 3-Phospho-D-glycerate <=> ADP + 3-Phospho-D-glyceroyl phosphate (R01512, EC 2.7.2.3). Catalysed by phosphoglycerate kinase: K1X15_16130.
4) 3-Phospho-D-glycerate <=> 2-Phospho-D-glycerate. 2-Phospho-D-glycerate <=> 3-Phospho-D-glycerate (R01518, EC 5.4.2.11). Catalysed by 2,3-bisphosphoglycerate-dependent phosphoglycerate mutase: K1X15_20170.
5) 2-Phospho-D-glycerate <=> Phosphoenolpyruvate. 2-Phospho-D-glycerate <=> Phosphoenolpyruvate + H2O (R00658, EC 4.2.1.11). Catalysed by enolase 1/2/3: eno (K1X15_08235).
6) Phosphoenolpyruvate => Pyruvate. ATP + Pyruvate <=> ADP + Phosphoenolpyruvate (R00200, EC 2.7.1.40). Catalysed by pyruvate kinase: pyk (K1X15_17035).

## Glyoxylate cycle (module M00012, complete in this genome)
1) Acetyl-CoA + Oxaloacetate <=> Citrate. Reaction R00351 (K1X15_02830, K1X15_02835, gltA), as in step 1 of module M00009.
2) Citrate => cis-Aconitate. Reaction R01325 (acnA), as in step 2 of module M00009.
3) cis-Aconitate => Isocitrate. Reaction R01900 (acnA), as in step 2 of module M00009.
4) Isocitrate => Glyoxylate. Isocitrate <=> Succinate + Glyoxylate (R00479, EC 4.1.3.1). Catalysed by isocitrate/methylisocitrate lyase: aceA (K1X15_20385).
5) Acetyl-CoA + Glyoxylate <=> (S)-Malate. (S)-Malate + CoA <=> Acetyl-CoA + H2O + Glyoxylate (R00472, EC 2.3.3.9). Catalysed by malate synthase: K1X15_14570.
6) (S)-Malate <=> Oxaloacetate. Reaction R00342 (mdh), as in step 10 of module M00009.

## Entner-Doudoroff pathway, glucose-6P => glyceraldehyde-3P + pyruvate (module M00008, complete in this genome)
1) beta-D-Glucose 6-phosphate => D-Glucono-1,5-lactone 6-phosphate. Reaction R02736 (zwf), as in step 1 of module M00004.
2) D-Glucono-1,5-lactone 6-phosphate => 6-Phospho-D-gluconate. Reaction R02035 (pgl), as in step 2 of module M00004.
3) 6-Phospho-D-gluconate => 2-Dehydro-3-deoxy-6-phospho-D-gluconate. 6-Phospho-D-gluconate <=> 2-Dehydro-3-deoxy-6-phospho-D-gluconate + H2O (R02036, EC 4.2.1.12). Catalysed by phosphogluconate dehydratase: edd (K1X15_02825).
4) 2-Dehydro-3-deoxy-6-phospho-D-gluconate <=> D-Glyceraldehyde 3-phosphate + Pyruvate (R05605, EC 4.1.2.14). Catalysed by 2-dehydro-3-deoxyphosphogluconate aldolase / (4S)-4-hydroxy-2-oxoglutarate aldolase: eda (K1X15_17430).

## Glycine cleavage system (module M00621, complete in this genome)
1) Glycine + Lipoylprotein <=> [Protein]-S8-aminomethyldihydrolipoyllysine + CO2 (R03425, EC 1.4.4.2). Catalysed by glycine cleavage system P protein (glycine dehydrogenase) subunit 1: gcvPA (K1X15_03050); glycine cleavage system P protein (glycine dehydrogenase) subunit 2: gcvPB (K1X15_03045).
2) [Protein]-S8-aminomethyldihydrolipoyllysine + Tetrahydrofolate <=> Dihydrolipoylprotein + 5,10-Methylenetetrahydrofolate + Ammonia (R04125, EC 2.1.2.10). Catalysed by glycine cleavage system T protein (aminomethyltransferase): gcvT (K1X15_03060).
3) Dihydrolipoylprotein => Lipoylprotein. Dihydrolipoylprotein + NAD+ <=> Lipoylprotein + NADH + H+ (R03815, EC 1.8.1.4). Catalysed by dihydrolipoyl dehydrogenase: lpdA.
4) From the substrate of step 2: Glycine + Tetrahydrofolate => Ammonia + 5,10-Methylenetetrahydrofolate. Glycine + Tetrahydrofolate + NAD+ <=> 5,10-Methylenetetrahydrofolate + Ammonia + CO2 + NADH + H+ (R01221, EC 1.4.1.27). Catalysed by glycine cleavage system P protein (glycine dehydrogenase) subunit 1: gcvPA; glycine cleavage system P protein (glycine dehydrogenase) subunit 2: gcvPB; dihydrolipoyl dehydrogenase: lpdA; glycine cleavage system T protein (aminomethyltransferase): gcvT; glycine cleavage system H protein: gcvH (K1X15_03055).

## Serine biosynthesis, glycerate-3P => serine (module M00020, complete in this genome)
1) 3-Phospho-D-glycerate => 3-Phosphonooxypyruvate. 3-Phospho-D-glycerate + NAD+ <=> 3-Phosphonooxypyruvate + NADH + H+ (R01513, EC 1.1.1.95). Catalysed by D-3-phosphoglycerate dehydrogenase / 2-oxoglutarate reductase: K1X15_13450, serA (K1X15_16570).
2) 3-Phosphonooxypyruvate => O-Phospho-L-serine. O-Phospho-L-serine + 2-Oxoglutarate <=> 3-Phosphonooxypyruvate + L-Glutamate (R04173, EC 2.6.1.52). Catalysed by phosphoserine aminotransferase: K1X15_16565.
3) O-Phospho-L-serine => L-Serine. O-Phospho-L-serine + H2O <=> L-Serine + Orthophosphate (R00582, EC 3.1.3.3). Catalysed by phosphoserine phosphatase: serB (K1X15_12015).

## Propanoyl-CoA metabolism, propanoyl-CoA => succinyl-CoA (module M00741, complete in this genome)
1) Propanoyl-CoA => (S)-Methylmalonyl-CoA. ATP + Propanoyl-CoA + HCO3- <=> ADP + Orthophosphate + (S)-Methylmalonyl-CoA (R01859, EC 6.4.1.3). Catalysed by propionyl-CoA carboxylase alpha subunit: K1X15_00765; propionyl-CoA carboxylase beta subunit: K1X15_00775.
2) (S)-Methylmalonyl-CoA => (R)-Methylmalonyl-CoA. (R)-Methylmalonyl-CoA <=> (S)-Methylmalonyl-CoA (R02765, EC 5.1.99.1). Catalysed by methylmalonyl-CoA/ethylmalonyl-CoA epimerase: mce (K1X15_00755).
3) (R)-Methylmalonyl-CoA <=> Succinyl-CoA (R00833, EC 5.4.99.2). Catalysed by methylmalonyl-CoA mutase: scpA (K1X15_00760).

## Cysteine biosynthesis, serine => cysteine (module M00021, complete in this genome)
1) L-Serine => O-Acetyl-L-serine. L-Serine + Acetyl-CoA <=> O-Acetyl-L-serine + CoA (R00586, EC 2.3.1.30). Catalysed by serine O-acetyltransferase: cysE (K1X15_10650).
2) O-Acetyl-L-serine + Hydrogen sulfide => L-Cysteine. O-Acetyl-L-serine + Hydrogen sulfide <=> L-Cysteine + Acetate (R00897, EC 2.5.1.47). Catalysed by cysteine synthase: K1X15_04275, K1X15_06810.

## CAM (Crassulacean acid metabolism), light (module M00169, complete in this genome)
1) (S)-Malate <=> Pyruvate + CO2. (S)-Malate + NADP+ <=> Pyruvate + CO2 + NADPH + H+ (R00216, EC 1.1.1.40). Catalysed by malate dehydrogenase (oxaloacetate-decarboxylating)(NADP+): K1X15_05570, K1X15_08435.
2) Pyruvate => Phosphoenolpyruvate. ATP + Pyruvate + Orthophosphate <=> AMP + Phosphoenolpyruvate + Diphosphate (R00206, EC 2.7.9.1). Catalysed by pyruvate, orthophosphate dikinase: K1X15_03270.

## Reductive pentose phosphate cycle (Calvin cycle) (module M00165, partly present)
1) CO2 + D-Ribulose 1,5-bisphosphate => 3-Phospho-D-glycerate. Reaction R00024. No gene is listed for this step.
2) 3-Phospho-D-glycerate <=> 3-Phospho-D-glyceroyl phosphate. Reaction R01512 (K1X15_16130), as in step 3 of module M00002.
3) 3-Phospho-D-glyceroyl phosphate <=> D-Glyceraldehyde 3-phosphate. Reaction R01061 (gap), as in step 2 of module M00002.
4) D-Glyceraldehyde 3-phosphate <=> Glycerone phosphate. Reaction R01015 (tpiA), as in step 1 of module M00002.
5) D-Glyceraldehyde 3-phosphate + Glycerone phosphate <=> D-Fructose 1,6-bisphosphate. D-Fructose 1,6-bisphosphate <=> Glycerone phosphate + D-Glyceraldehyde 3-phosphate (R01068, EC 4.1.2.13). Catalysed by fructose-bisphosphate aldolase, class I: K1X15_16140.
6) D-Fructose 1,6-bisphosphate => D-Fructose 6-phosphate. D-Fructose 1,6-bisphosphate + H2O <=> D-Fructose 6-phosphate + Orthophosphate (R00762, EC 3.1.3.11). Catalysed by fructose-1,6-bisphosphatase I: K1X15_05485; fructose-1,6-bisphosphatase II / sedoheptulose-1,7-bisphosphatase: glpX (K1X15_06620).
7) D-Fructose 6-phosphate + D-Glyceraldehyde 3-phosphate <=> D-Erythrose 4-phosphate + D-Xylulose 5-phosphate. Reaction R01067 (tkt), as in step 8 of module M00004.
8) D-Erythrose 4-phosphate + Glycerone phosphate => Sedoheptulose 1,7-bisphosphate. Sedoheptulose 1,7-bisphosphate <=> Glycerone phosphate + D-Erythrose 4-phosphate (R01829, EC 4.1.2.13). Catalysed by fructose-bisphosphate aldolase, class I: K1X15_16140.
9) From the product of step 7: D-Erythrose 4-phosphate + D-Fructose 6-phosphate <=> Sedoheptulose 7-phosphate + D-Glyceraldehyde 3-phosphate. Reaction R08575 (fsa), as in step 7 of module M00004.
10) From the product of step 8: Sedoheptulose 1,7-bisphosphate => Sedoheptulose 7-phosphate. Sedoheptulose 1,7-bisphosphate + H2O <=> Sedoheptulose 7-phosphate + Orthophosphate (R01845, EC 3.1.3.11, 3.1.3.37). Catalysed by fructose-1,6-bisphosphatase II / sedoheptulose-1,7-bisphosphatase: glpX.
11) Sedoheptulose 7-phosphate + D-Glyceraldehyde 3-phosphate <=> D-Ribose 5-phosphate + D-Xylulose 5-phosphate. Reaction R01641 (tkt), as in step 6 of module M00004.
12) D-Ribose 5-phosphate <=> D-Ribulose 5-phosphate. Reaction R01056 (rpiA), as in step 5 of module M00004.
13) From the product of step 11: D-Xylulose 5-phosphate <=> D-Ribulose 5-phosphate. Reaction R01529 (rpe), as in step 4 of module M00004.
14) D-Ribulose 5-phosphate => D-Ribulose 1,5-bisphosphate. Reaction R01523. No gene is listed for this step.

## Formaldehyde assimilation, serine pathway (module M00346, partly present)
1) Glycine => L-Serine. 5,10-Methylenetetrahydrofolate + Glycine + H2O <=> Tetrahydrofolate + L-Serine (R00945, EC 2.1.2.1). Catalysed by glycine hydroxymethyltransferase: K1X15_06175.
2) L-Serine => Hydroxypyruvate. L-Serine + Glyoxylate <=> Hydroxypyruvate + Glycine (R00588, EC 2.6.1.45). Catalysed by alanine-glyoxylate transaminase / serine-glyoxylate transaminase / serine-pyruvate transaminase: K1X15_11285.
3) Hydroxypyruvate => D-Glycerate. Reaction R01388. No gene is listed for this step.
4) D-Glycerate => 2-Phospho-D-glycerate. D-Glycerate + ATP <=> 2-Phospho-D-glycerate + ADP (R08572, EC 2.7.1.165). Catalysed by glycerate 2-kinase: K1X15_00630.
5) 2-Phospho-D-glycerate <=> Phosphoenolpyruvate. Reaction R00658 (eno), as in step 5 of module M00002.
6) Phosphoenolpyruvate => Oxaloacetate. Reaction R00345. No gene is listed for this step.
7) Oxaloacetate <=> (S)-Malate. Reaction R00342 (mdh), as in step 10 of module M00009.
8) (S)-Malate => L-Malyl-CoA. Reaction R01256. No gene is listed for this step.
9) L-Malyl-CoA <=> Glyoxylate. Reaction R00473. No gene is listed for this step.
10) Glyoxylate => Glycine. Reaction R00588 (K1X15_11285), as in step 2 of module M00346.

## Further reactions
* Acetyl-CoA => Malonyl-CoA. ATP + Acetyl-CoA + HCO3- <=> ADP + Orthophosphate + Malonyl-CoA (R00742, EC 6.4.1.2). Catalysed by acetyl-CoA carboxylase, biotin carboxylase subunit: accC (K1X15_08770); acetyl-CoA carboxylase carboxyl transferase subunit alpha: K1X15_17815; acetyl-CoA carboxylase carboxyl transferase subunit beta: accD (K1X15_20675); acetyl-CoA carboxylase biotin carboxyl carrier protein: accB (K1X15_08765).
* 3-Hydroxypropionyl-CoA => Propenoyl-CoA. 3-Hydroxypropionyl-CoA <=> Propenoyl-CoA + H2O (R03045, EC 4.2.1.17). Catalysed by 3-hydroxyacyl-CoA dehydrogenase / enoyl-CoA hydratase / 3-hydroxybutyryl-CoA epimerase: K1X15_17095.
* Crotonoyl-CoA <=> (S)-3-Hydroxybutanoyl-CoA. (S)-3-Hydroxybutanoyl-CoA <=> Crotonoyl-CoA + H2O (R03026, EC 4.2.1.17). Catalysed by 3-hydroxyacyl-CoA dehydrogenase / enoyl-CoA hydratase / 3-hydroxybutyryl-CoA epimerase: K1X15_17095.
* (S)-3-Hydroxybutanoyl-CoA <=> Acetoacetyl-CoA. (S)-3-Hydroxybutanoyl-CoA + NAD+ <=> Acetoacetyl-CoA + NADH + H+ (R01975, EC 1.1.1.35). Catalysed by 3-hydroxyacyl-CoA dehydrogenase / enoyl-CoA hydratase / 3-hydroxybutyryl-CoA epimerase: K1X15_17095.
* Acetoacetyl-CoA <=> Acetyl-CoA. 2 Acetyl-CoA <=> CoA + Acetoacetyl-CoA (R00238, EC 2.3.1.9). Catalysed by acetyl-CoA C-acetyltransferase: K1X15_01020, K1X15_03640, K1X15_17090, K1X15_19100.
* (2S)-Ethylmalonyl-CoA <=> (2R)-Ethylmalonyl-CoA (R09979, EC 5.1.99.1). Catalysed by methylmalonyl-CoA/ethylmalonyl-CoA epimerase: mce.
* Pyruvate => Oxaloacetate. ATP + Pyruvate + HCO3- <=> ADP + Orthophosphate + Oxaloacetate (R00344, EC 6.4.1.1). Catalysed by pyruvate carboxylase: pyc (K1X15_18135).
* Glyoxylate + L-Glutamate => 2-Oxoglutarate + Glycine. Glycine + 2-Oxoglutarate <=> Glyoxylate + L-Glutamate (R00372, EC 2.6.1.44). Catalysed by alanine-glyoxylate transaminase / serine-glyoxylate transaminase / serine-pyruvate transaminase: K1X15_11285.
* Glyoxylate => Glycine. L-Alanine + Glyoxylate <=> Pyruvate + Glycine (R00369, EC 2.6.1.44). Catalysed by alanine-glyoxylate transaminase / serine-glyoxylate transaminase / serine-pyruvate transaminase: K1X15_11285.
* Acetate <=> Acetyl phosphate. ATP + Acetate <=> ADP + Acetyl phosphate (R00315, EC 2.7.2.1). Catalysed by acetate kinase: K1X15_04050.
* Acetate => Acetyl-CoA. ATP + Acetate + CoA <=> AMP + Diphosphate + Acetyl-CoA (R00235, EC 6.2.1.1). Catalysed by acetyl-CoA synthetase: acs (K1X15_11710), K1X15_19090.
* 10-Formyltetrahydrofolate => 5,10-Methenyltetrahydrofolate. 5,10-Methenyltetrahydrofolate + H2O <=> 10-Formyltetrahydrofolate + H+ (R01655, EC 3.5.4.9). Catalysed by methylenetetrahydrofolate dehydrogenase (NADP+) / methenyltetrahydrofolate cyclohydrolase: folD (K1X15_08260).
* 5,10-Methenyltetrahydrofolate => 5,10-Methylenetetrahydrofolate. 5,10-Methylenetetrahydrofolate + NADP+ <=> 5,10-Methenyltetrahydrofolate + NADPH (R01220, EC 1.5.1.5). Catalysed by methylenetetrahydrofolate dehydrogenase (NADP+) / methenyltetrahydrofolate cyclohydrolase: folD.
* 5,10-Methylenetetrahydrofolate => 5-Methyltetrahydrofolate. 5-Methyltetrahydrofolate + NAD+ <=> 5,10-Methylenetetrahydrofolate + NADH + H+ (R07168, EC 1.5.1.54). Catalysed by methylenetetrahydrofolate reductase (NADH): metF (K1X15_12320).
* Propanoyl-CoA => Propenoyl-CoA. Electron-transferring flavoprotein + Propanoyl-CoA <=> Reduced electron-transferring flavoprotein + Propenoyl-CoA (R04432, EC 1.3.8.1). Catalysed by butyryl-CoA dehydrogenase: K1X15_01010.
* 3-Oxopropanoate => Acetyl-CoA. 3-Oxopropanoate + CoA + NAD+ <=> Acetyl-CoA + CO2 + NADH + H+ (R00705, EC 1.2.1.18, 1.2.1.27). Catalysed by malonate-semialdehyde dehydrogenase (acetylating) / methylmalonate-semialdehyde dehydrogenase: K1X15_00255.
* 3-Oxopropanoate => Acetyl-CoA. 3-Oxopropanoate + CoA + NADP+ <=> Acetyl-CoA + CO2 + NADPH + H+ (R00706, EC 1.2.1.18). Catalysed by malonate-semialdehyde dehydrogenase (acetylating) / methylmalonate-semialdehyde dehydrogenase: K1X15_00255.
* 2-Dehydro-3-deoxy-D-gluconate => 2-Dehydro-3-deoxy-6-phospho-D-gluconate. ATP + 2-Dehydro-3-deoxy-D-gluconate <=> ADP + 2-Dehydro-3-deoxy-6-phospho-D-gluconate (R01541, EC 2.7.1.45). Catalysed by 2-dehydro-3-deoxygluconokinase: K1X15_13850.
* Oxaloacetate => Phosphoenolpyruvate. ATP + Oxaloacetate <=> ADP + Phosphoenolpyruvate + CO2 (R00341, EC 4.1.1.49). Catalysed by phosphoenolpyruvate carboxykinase (ATP): pckA (K1X15_00835).
* D-Ribose 5-phosphate <=> 5-Phospho-alpha-D-ribose 1-diphosphate. ATP + D-Ribose 5-phosphate <=> AMP + 5-Phospho-alpha-D-ribose 1-diphosphate (R01049, EC 2.7.6.1). Catalysed by ribose-phosphate pyrophosphokinase: prs (K1X15_07160), K1X15_08430, K1X15_14365.
* (Z)-But-2-ene-1,2,3-tricarboxylate <=> (2S,3R)-3-Hydroxybutane-1,2,3-tricarboxylate. (2S,3R)-3-Hydroxybutane-1,2,3-tricarboxylate <=> (Z)-But-2-ene-1,2,3-tricarboxylate + H2O (R04425, EC 4.2.1.99). Catalysed by aconitate hydratase A / 2-methylisocitrate dehydratase: acnA.
* Pyruvate => Acetyl-CoA. Pyruvate + CoA + NAD+ <=> Acetyl-CoA + CO2 + NADH + H+ (R00209, EC 1.2.1.104). Catalysed by pyruvate dehydrogenase E1 component subunit alpha: pdhA (K1X15_08420); pyruvate dehydrogenase E1 component subunit beta: K1X15_08410; pyruvate dehydrogenase E1 component: K1X15_04365; dihydrolipoyl dehydrogenase: lpdA; pyruvate dehydrogenase E2 component (dihydrolipoyllysine-residue acetyltransferase): K1X15_08405.
* Crotonoyl-CoA => Butanoyl-CoA. Butanoyl-CoA + NAD+ <=> Crotonoyl-CoA + NADH + H+ (R01171, EC 1.3.1.44). Catalysed by enoyl-[acyl-carrier protein] reductase / trans-2-enoyl-CoA reductase (NAD+): K1X15_15235.
* Butanoyl-CoA => Crotonoyl-CoA. Butanoyl-CoA + FAD <=> FADH2 + Crotonoyl-CoA (R01175, EC 1.3.8.1). Catalysed by butyryl-CoA dehydrogenase: K1X15_01010.
* 2-Oxoglutarate => Succinyl-CoA. 2-Oxoglutarate + CoA + NAD+ <=> Succinyl-CoA + CO2 + NADH + H+ (R08549, EC 1.2.1.105). Catalysed by 2-oxoglutarate dehydrogenase E1 component: K1X15_15110; dihydrolipoyl dehydrogenase: lpdA; 2-oxoglutarate dehydrogenase E2 component (dihydrolipoamide succinyltransferase): odhB.
* alpha-D-Glucose 6-phosphate <=> beta-D-Fructose 6-phosphate (R02740, EC 5.3.1.9). Catalysed by glucose-6-phosphate isomerase: pgi.
* L-Serine => Ammonia + Pyruvate. L-Serine <=> Pyruvate + Ammonia (R00220, EC 4.3.1.17, 4.3.1.19). Catalysed by L-serine dehydratase: K1X15_17470; threonine dehydratase: ilvA (K1X15_16220).
* D-Gluconic acid => 6-Phospho-D-gluconate. ATP + D-Gluconic acid <=> ADP + 6-Phospho-D-gluconate (R01737, EC 2.7.1.12). Catalysed by gluconokinase: K1X15_10700.
* Formaldehyde => Formate. S-(Hydroxymethyl)glutathione + NAD+ <=> S-Formylglutathione + NADH + H+ (R06983, EC 1.1.1.284). Catalysed by S-(hydroxymethyl)glutathione dehydrogenase / alcohol dehydrogenase: K1X15_10060.
* D-Glucono-1,5-lactone => D-Gluconic acid. D-Glucono-1,5-lactone + H2O <=> D-Gluconic acid (R01519, EC 3.1.1.17). Catalysed by gluconolactonase: K1X15_02275.

## Modules complete in this genome
* Serine biosynthesis, glycerate-3P => serine (M00020)
* Cysteine biosynthesis, serine => cysteine (M00021)
* Citrate cycle, first carbon oxidation, oxaloacetate => 2-oxoglutarate (M00010)
* Citrate cycle, second carbon oxidation, 2-oxoglutarate => oxaloacetate (M00011)
* Glyoxylate cycle (M00012)
* Glycolysis, core module involving three-carbon compounds (M00002)
* Pentose phosphate pathway (Pentose phosphate cycle) (M00004)
* PRPP biosynthesis, ribose-5P => PRPP (M00005)
* Pentose phosphate pathway, oxidative phase, glucose-6P => ribulose-5P (M00006)
* Pentose phosphate pathway, non-oxidative phase, fructose-6P => ribose-5P (M00007)
* Entner-Doudoroff pathway, glucose-6P => glyceraldehyde-3P + pyruvate (M00008)
* Citrate cycle (TCA cycle, Krebs cycle) (M00009)
* Propanoyl-CoA metabolism, propanoyl-CoA => succinyl-CoA (M00741)
* Glycine cleavage system (M00621)
* Pyruvate oxidation, pyruvate => acetyl-CoA (M00307)
* CAM (Crassulacean acid metabolism), light (M00169)
